AGORA2 Bacillus cereus VD142: Histidine metabolism
Organism: Bacillus cereus VD142
20 reactions and 35 genes.

1. 4-imidazolone-5-propanoate:oxygen oxidoreductase
   Hydrogen peroxide + Hydantoin-5-propionate <-> 4-Imidazolone-5-propanoate + Water + O2  (cytosol)
   Genes: WP_002087779.1 or WP_002090336.1

2. Imidazolonepropionase, EC 3.5.2.7
   4-Imidazolone-5-propanoate + Water -> N-Formimidoyl-L-glutamate + proton  (cytosol)
   Genes: (IC3_RS10275 or WP_002087844.1) or (WP_002009861.1 or IC3_RS27435)

3. formimidoylglutamase, EC 3.5.3.8
   N-Formimidoyl-L-glutamate + Water + proton -> Formamide + L-glutamate  (cytosol)
   Genes: IC3_RS10270 or IC3_RS26060

4. Histidinol-phosphate aminotransferase (EC 2.6.1.9)
   2-Oxoglutarate + L-Histidinol phosphate <-> L-glutamate + 3-(Imidazol-4-yl)-2-oxopropyl phosphate  (cytosol)
   Genes: 718224.3.1786_9.peg or 718224.3.412_9.peg

5. ATP phosphoribosyltransferase, EC 2.4.2.17
   ATP + 5-Phospho-alpha-D-ribose 1-diphosphate -> Diphosphate + 1-(5-Phosphoribosyl)-ATP  (cytosol)
   Genes: 718224.3.1903_1.peg or 718224.3.1904_2.peg

6. phosphoribosyl-ATP pyrophosphatase, EC 3.6.1.31
   Water + 1-(5-Phosphoribosyl)-ATP -> proton + Diphosphate + 1-(5-Phosphoribosyl)-AMP  (cytosol)
   Genes: 718224.3.1896_4.peg

7. phosphoribosyl-AMP cyclohydrolase, EC 3.5.4.19
   Water + 1-(5-Phosphoribosyl)-AMP -> 1-(5-Phosphoribosyl)-5-[(5-phosphoribosylamino)methylideneamino]imidazole-4-carboxamide  (cytosol)
   Genes: 718224.3.1897_5.peg

8. 1-(5-phosphoribosyl)-5-[(5-phosphoribosylamino)methylideneamino)imidazole-4-carboxamide isomerase, EC 5.3.1.16
   1-(5-Phosphoribosyl)-5-[(5-phosphoribosylamino)methylideneamino]imidazole-4-carboxamide <-> 5-[(5-phospho-1-deoxyribulos-1-ylamino)methylideneamino]-1-(5-phosphoribosyl)imidazole-4-carboxamide  (cytosol)
   Genes: 718224.3.1899_6.peg

9. Imidazole-glycerol-3-phosphate synthase, EC 2.4.2.-
   L-glutamine + 5-[(5-phospho-1-deoxyribulos-1-ylamino)methylideneamino]-1-(5-phosphoribosyl)imidazole-4-carboxamide -> 5-Amino-1-(5-Phospho-D-ribosyl)imidazole-4-carboxamide + D-erythro-1-(Imidazol-4-yl)glycerol 3-phosphate + L-glutamate + proton  (cytosol)
   Genes: 718224.3.1900_7.peg

10. imidazoleglycerol-phosphate dehydratase, EC 4.2.1.19
   D-erythro-1-(Imidazol-4-yl)glycerol 3-phosphate -> Water + 3-(Imidazol-4-yl)-2-oxopropyl phosphate  (cytosol)
   Genes: 718224.3.1901_8.peg

11. histidinol-phosphatase, EC 3.1.3.15
   Water + L-Histidinol phosphate -> L-Histidinol + hydrogenphosphate  (cytosol)
   Genes: 718224.3.1159_14.peg or 718224.3.1895_11.peg

12. histidinol dehydrogenase, EC 1.1.1.23
   Water + L-Histidinol + 2 Nicotinamide adenine dinucleotide -> 3 proton + L-histidine + 2 Nicotinamide adenine dinucleotide - reduced  (cytosol)
   Genes: 718224.3.1902_15.peg

13. Formation of Methyl-Histidine
   S-Adenosyl-L-methionine + L-histidine <-> 3-Methylhistidine + S-Adenosyl-L-homocysteine + proton  (cytosol)
   Genes: WP_002086953.1 or IC3_RS02150

14. Histidase, EC 4.3.1.3
   L-histidine -> Ammonium + Urocanate  (cytosol)
   Genes: WP_002033511.1 or IC3_RS10285

15. Urocanase, EC 4.2.1.49
   Water + Urocanate -> 4-Imidazolone-5-propanoate  (cytosol)
   Genes: WP_002087851.1 or IC3_RS10280

16. L-histidinol:NAD+ oxidoreductase
   L-Histidinol + Nicotinamide adenine dinucleotide <-> proton + L-Histidinal + Nicotinamide adenine dinucleotide - reduced  (cytosol)
   Genes: (WP_002086737.1 or WP_002011605.1 or IC3_RS03120) or (WP_002011605.1 or WP_002086737.1 or IC3_RS03120)

17. L-histidinal:NAD+ oxidoreductase
   Water + L-Histidinal + Nicotinamide adenine dinucleotide -> 2 proton + L-histidine + Nicotinamide adenine dinucleotide - reduced  (cytosol)
   Genes: (WP_002011605.1 or WP_002086737.1 or IC3_RS03120) or (IC3_RS03120 or WP_002086737.1 or WP_002011605.1)

18. Imidazole Acetaldeyde Dehydrogenase, EC 1.2.1.3
   Water + imidazole-4-acetaldehyde + Nicotinamide adenine dinucleotide -> 2 proton + imidazol-4-ylacetate + Nicotinamide adenine dinucleotide - reduced  (cytosol)
   Genes: WP_002085816.1 or IC3_RS02495 or WP_002086880.1 or IC3_RS09835

19. iad[c] amidohydrolase, EC 3.5.1.4
   Water + Indole-3-acetamide -> indole-3-acetate + Ammonium  (cytosol)
   Genes: IC3_RS12615

20. N-Formyl-L-aspartate amidohydrolase
   Water + N-Formyl-L-aspartate <-> L-aspartate + Formate  (cytosol)
   Genes: IC3_RS06785

Genes: WP_002086953.1, IC3_RS02150, WP_002087779.1, WP_002090336.1, 718224.3.1903_1.peg, 718224.3.1904_2.peg, IC3_RS10270, IC3_RS26060, WP_002033511.1, IC3_RS10285, 718224.3.1902_15.peg, WP_002086737.1, WP_002011605.1, IC3_RS03120, 718224.3.1159_14.peg, 718224.3.1895_11.peg, 718224.3.1786_9.peg, 718224.3.412_9.peg, 718224.3.1900_7.peg, 718224.3.1901_8.peg, WP_002085816.1, IC3_RS02495, WP_002086880.1, IC3_RS09835, IC3_RS12615, IC3_RS10275, WP_002087844.1, WP_002009861.1, IC3_RS27435, IC3_RS06785, 718224.3.1897_5.peg, 718224.3.1896_4.peg, 718224.3.1899_6.peg, WP_002087851.1, IC3_RS10280